Organism: Bos taurus
Category: Metabolic

## Reactions and transport
1. NADH + Dihydroxyacetone phosphate + Hydrogen Ion => NAD + Glycerol 3-phosphate; enzyme: Glycerol-3-phosphate dehydrogenase [NAD(+)], cytoplasmic (GPD1)
2. Docosanoyl-CoA + Glycerol 3-phosphate => Coenzyme A + LPA(22:0/0:0); enzyme: Dihydroxyacetone phosphate acyltransferase (GNPAT)
3. Transport: LPA(22:0/0:0) [Mitochondrial Outer Membrane] => LPA(22:0/0:0) [Endoplasmic Reticulum Membrane]
4. Heptadecanoyl-CoA + LPA(22:0/0:0) => Coenzyme A + PA(22:0/17:0); enzyme: 1-acyl-sn-glycerol-3-phosphate acyltransferase alpha (AGPAT1)
5. Water + PA(22:0/17:0) => Phosphate + DG(22:0/17:0/0:0); enzyme: Lipin 1 (LPIN1)
6. Tetradecanoyl-CoA + DG(22:0/17:0/0:0) => Coenzyme A + TG(22:0/17:0/14:0); enzyme: Diacylglycerol O-acyltransferase 1 (DGAT1)

## Linked pathways
Glycolysis via Dihydroxyacetone phosphate

## Proteins
Glycerol-3-phosphate dehydrogenase [NAD(+)], cytoplasmic (GPD1, Q5EA88); Dihydroxyacetone phosphate acyltransferase (GNPAT, A4IF87); Lipin 1 (LPIN1, E1BPE8); Diacylglycerol O-acyltransferase 1 (DGAT1, Q8MK44); 1-acyl-sn-glycerol-3-phosphate acyltransferase alpha (AGPAT1, Q95JH2)

## Metabolites
Coenzyme A; DG(22:0/17:0/0:0); Dihydroxyacetone phosphate; Docosanoyl-CoA; Glycerol 3-phosphate; Heptadecanoyl-CoA; Hydrogen Ion; LPA(22:0/0:0); NAD; NADH; PA(22:0/17:0); Phosphate; TG(22:0/17:0/14:0); Tetradecanoyl-CoA; Water

## Summary
A triglyceride (TG, triacylglycerol, TAG, or triacylglyceride) is an ester derived from glycerol and three fatty acids. Triglycerides are the main constituents of body fat in humans and other animals, as well as vegetable fat. They are also present in the blood to enable the bidirectional transference of adipose fat and blood glucose from the liver, and are a major component of human skin oils (Wikipedia). De novo biosynthesis of triglycerides is also known as the phosphatidic acid pathway, and it is mainly associated with the liver and adipose tissue. All membrane-localized enzymes are coloured dark green in the image. First, dihydroxyacetone phosphate (or glycerone phosphate) from glycolysis is used by the cytosolic enzyme glycerol-3-phosphate dehydrogenase [NAD(+)] to synthesize sn-glycerol 3-phosphate. Second, the mitochondrial outer membrane enzyme glycerol-3-phosphate acyltransferase esterifies an acyl-group to the sn-1 position of sn-glycerol 3-phosphate to form 1-acyl-sn-glycerol 3-phosphate (lysophosphatidic acid or LPA). The next three steps are localized to the endoplasmic reticulum membrane. The enzyme 1-acyl-sn-glycerol-3-phosphate acyltransferase converts LPA into phosphatidic acid (1,2-diacyl-sn-glycerol 3-phosphate) by esterifying an acyl-group to the sn-2 position of the glycerol backbone. Next, magnesium-dependent phosphatidate phosphatase catalyzes the conversion of phosphatidic acid into diacylglycerol. Last, the enzyme diacylglycerol O-acyltransferase synthesizes triacylglycerol from diacylglycerol and a fatty acyl-CoA.

Pathway: De Novo Triacylglycerol Biosynthesis TG(22:0/17:0/14:0) (SMP0108415, PW109457)